AGORA2 Blautia torques ERR2230088: Valine, leucine, and isoleucine metabolism
Organism: Blautia torques ERR2230088
19 reactions and 11 genes.

1. (R)-2,3-Dihydroxy-3-methylpentanoate:NADP+ oxidoreductase, EC 1.1.1.86
   (R)-2,3-Dihydroxy-3-methylpentanoate + NADP+ ⇌ (R)-3-Hydroxy-3-methyl-2-oxopentanoate + H+ + NADPH  (cytosol)
   Genes: ERR2230088.contigs.RAST.CDS.1195

2. (S)-2-Aceto-2-hydroxybutanoate isomerase, EC 1.1.1.86, 5.4.99.3
   (S)-2-Aceto-2-hydroxybutanoate ⇌ (R)-3-Hydroxy-3-methyl-2-oxopentanoate  (cytosol)
   Genes: ERR2230088.contigs.RAST.CDS.1195

3. dihydroxy-acid dehydratase (2,3-dihydroxy-3-methylbutanoate), EC 4.2.1.9
   (R)-2,3-Dihydroxy-3-methylbutanoate → 3-methyl-2-oxobutanoate + H2O  (cytosol)
   Genes: ERR2230088.contigs.RAST.CDS.261

4. 3-methyl-2-oxobutanoate synthase, EC 2.3.3.13, 4.1.3.12
   3-Carboxy-3-hydroxy-4-methylpentanoate + CoA + H+ ⇌ 3-methyl-2-oxobutanoate + Acetyl-CoA + H2O  (cytosol)
   Genes: ERR2230088.contigs.RAST.CDS.1097

5. Valine Transaminase, EC 2.6.1.42, 2.6.1.6
   2-Oxoglutarate + L-valine ⇌ 3-methyl-2-oxobutanoate + L-glutamate  (cytosol)
   Genes: ERR2230088.contigs.RAST.CDS.21

6. Isoleucine Transaminase, EC 2.6.1.42
   2-Oxoglutarate + L-isoleucine ⇌ 3-methyl-2-oxopentanoate + L-glutamate  (cytosol)
   Genes: ERR2230088.contigs.RAST.CDS.21

7. 2-oxoisovalerate dehydrogenase (acylating; 3-methyl-2-oxopentanoate), EC 1.2.1.25
   3-methyl-2-oxopentanoate + CoA + NAD+ → 2-methylbutanoyl-CoA(4-) + CO2 + NADH  (cytosol)

8. Leucine Transaminase, EC 2.6.1.42, 2.6.1.6, 2.6.1.67
   2-Oxoglutarate + L-leucine ⇌ 4-methyl-2-oxopentanoate + L-glutamate  (cytosol)
   Genes: ERR2230088.contigs.RAST.CDS.21

9. 2-oxoisovalerate dehydrogenase (acylating; 4-methyl-2-oxopentaoate), EC 1.2.1.25
   4-methyl-2-oxopentanoate + CoA + NAD+ ⇌ CO2 + Isovaleryl-CoA + NADH  (cytosol)

10. Dihydroxy-acid dehydratase (2,3-dihydroxy-3-methylpentanoate), EC 4.2.1.9
   (R)-2,3-Dihydroxy-3-methylpentanoate → 3-methyl-2-oxopentanoate + H2O  (cytosol)
   Genes: ERR2230088.contigs.RAST.CDS.261

11. 3-isopropylmalate dehydrogenase (EC 1.1.1.85)
   3-Carboxy-2-hydroxy-4-methylpentanoate + NAD+ ⇌ 3-Carboxy-4-methyl-2-oxopentanoate + H+ + NADH  (cytosol)
   Genes: ERR2230088.contigs.RAST.CDS.260

12. 3-isopropylmalate dehydratase, EC 4.2.1.33
   3-Carboxy-2-hydroxy-4-methylpentanoate ⇌ 2-Isopropylmaleate + H2O  (cytosol)
   Genes: ERR2230088.contigs.RAST.CDS.1002 or ERR2230088.contigs.RAST.CDS.1001 or (ERR2230088.contigs.RAST.CDS.1002 and ERR2230088.contigs.RAST.CDS.1001)

13. 2-isopropylmalate hydratase, EC 4.2.1.33
   2-Isopropylmaleate + H2O ⇌ 3-Carboxy-3-hydroxy-4-methylpentanoate  (cytosol)
   Genes: ERR2230088.contigs.RAST.CDS.1002 or ERR2230088.contigs.RAST.CDS.1001 or (ERR2230088.contigs.RAST.CDS.1001 and ERR2230088.contigs.RAST.CDS.1002)

14. ketol-acid reductoisomerase (2,3-dihydroxy-3-methylbutanoate), EC 1.1.1.86
   (R)-2,3-Dihydroxy-3-methylbutanoate + NADP+ ⇌ (S)-2-Acetolactate + H+ + NADPH  (cytosol)
   Genes: ERR2230088.contigs.RAST.CDS.1195

15. 2-Acetolactate pyruvate-lyase (carboxylating), EC 2.2.1.6
   (S)-2-Acetolactate + Thiamine diphosphate ⇌ Hydroxy ethyl Thiamin diphosphate + Pyruvate  (cytosol)
   Genes: (ERR2230088.contigs.RAST.CDS.262 or ERR2230088.contigs.RAST.CDS.1405) and (ERR2230088.contigs.RAST.CDS.1194 or ERR2230088.contigs.RAST.CDS.1406)

16. (S)-2-Aceto-2-hydroxybutanoate pyruvate-lyase (carboxylating), EC 2.2.1.6
   2-Oxobutanoate + Hydroxy ethyl Thiamin diphosphate ⇌ (S)-2-Aceto-2-hydroxybutanoate + Thiamine diphosphate  (cytosol)
   Genes: (ERR2230088.contigs.RAST.CDS.262 or ERR2230088.contigs.RAST.CDS.1405) and (ERR2230088.contigs.RAST.CDS.1194 or ERR2230088.contigs.RAST.CDS.1406)

17. pyruvatethiamin diphosphate acetaldehydetransferase, EC 2.2.1.6
   H+ + Pyruvate + Thiamine diphosphate → CO2 + Hydroxy ethyl Thiamin diphosphate  (cytosol)
   Genes: (ERR2230088.contigs.RAST.CDS.262 or ERR2230088.contigs.RAST.CDS.1405) and (ERR2230088.contigs.RAST.CDS.1194 or ERR2230088.contigs.RAST.CDS.1406)

18. (S)-2-Acetolactate isomerase, EC 5.4.99.3, 1.1.1.86
   (S)-2-Acetolactate ⇌ 2-Oxo-3-hydroxyisovalerate  (cytosol)
   Genes: ERR2230088.contigs.RAST.CDS.1195

19. ketol-acid reductoisomerase (2,3-dihydroxy-3-methylbutanoate), EC 1.1.1.86
   (R)-2,3-Dihydroxy-3-methylbutanoate + NADP+ ⇌ 2-Oxo-3-hydroxyisovalerate + H+ + NADPH  (cytosol)
   Genes: ERR2230088.contigs.RAST.CDS.1195